Pichia pastoris (Schwebus/DTU_Biobuilders_2021): Inositol phosphate metabolism
Organism: Komagataella pastoris
20 reactions and 16 genes.

reaction | equation | compartment | EC | gene rule | PMID
r998: 1D-myo-inositol-3-phosphate lyase (isomerizing) | alpha-D-Glucose 6-phosphate_C6H13O9P → 1D-myo-Inositol 3-phosphate_C6H13O9P | cytosol | - | PAS_chr2-2_0113 | -
r712: 1D-myo-Inositol 3-phosphate phosphohydrolase | H2O_H2O + 1D-myo-Inositol 3-phosphate_C6H13O9P → Orthophosphate_H3PO4 + myo-Inositol_C6H12O6 | cytosol | - | PAS_chr4_0730 | -
r711: 1D-myo-Inositol 4-phosphate phosphohydrolase | H2O_H2O + myo-Inositol 4-phosphate_C6H13O9P ⇌ Orthophosphate_H3PO4 + myo-Inositol_C6H12O6 | cytosol | - | PAS_chr2-1_0178 or PAS_chr2-1_0178 or PAS_chr2-1_0424 | -
r731: D-myo-Inositol-1,4-bisphosphate 1-phosphohydrolase | H2O_H2O + 1D-myo-Inositol 1,4-bisphosphate_C6H14O12P2 ⇌ Orthophosphate_H3PO4 + myo-Inositol 4-phosphate_C6H13O9P | cytosol | - | PAS_chr2-1_0178 or PAS_chr2-1_0178 or PAS_chr2-1_0424 or PAS_chr3_0281 | -
r582: ATP:myo-inositol 1-phosphotransferase | ATP_C10H16N5O13P3 + myo-Inositol_C6H12O6 ⇌ ADP_C10H15N5O10P2 + Inositol 1-phosphate_C6H13O9P | cytosol | - | - | -
r710: 1D-myo-Inositol 1-phosphate phosphohydrolase | H2O_H2O + Inositol 1-phosphate_C6H13O9P → Orthophosphate_H3PO4 + myo-Inositol_C6H12O6 | cytosol | - | PAS_chr4_0730 | -
r660: CDP-diacylglycerol:myo-inositol 3-phosphatidyltransferase | CDP-diacylglycerol_C14H19N3O15P2R2 + myo-Inositol_C6H12O6 → CMP_C9H14N3O8P + 1-Phosphatidyl-D-myo-inositol_C11H17O13PR2 | cytosol | - | PAS_chr2-1_0695 | -
r460: UDP-N-acetyl-D-glucosamine:phosphatidylinositol N-acetyl-D-glucosaminyltransferase | UDP-N-acetyl-D-glucosamine_C17H27N3O17P2 + 1-Phosphatidyl-D-myo-inositol_C11H17O13PR2 ⇌ UDP_C9H14N2O12P2 + N-Acetyl-D-glucosaminylphosphatidylinositol_C19H30NO18PR2 | cytosol | - | PAS_chr2-1_0303 | -
r559: ATP:1-phosphatidyl-1D-myo-inositol 3-phosphotransferase | ATP_C10H16N5O13P3 + 1-Phosphatidyl-D-myo-inositol_C11H17O13PR2 → ADP_C10H15N5O10P2 + 1-Phosphatidyl-1D-myo-inositol 3-phosphate_C11H18O16P2R2 | cytosol | - | PAS_chr4_0478 | -
r732: ATP:1-phosphatidyl-1D-myo-inositol-4,5-bisphosphate | H2O_H2O + 1-Phosphatidyl-1D-myo-inositol 3-phosphate_C11H18O16P2R2 → Orthophosphate_H3PO4 + 1-Phosphatidyl-D-myo-inositol_C11H17O13PR2 | cytosol | - | PAS_chr3_0354 | -
r583: ATP:1-Phosphatidyl-1D-myo-inositol 4-phosphotransferase | ATP_C10H16N5O13P3 + 1-Phosphatidyl-D-myo-inositol_C11H17O13PR2 → ADP_C10H15N5O10P2 + 1-Phosphatidyl-1D-myo-inositol 4-phosphate_C11H18O16P2R2 | cytosol | - | PAS_chr1-4_0380 or PAS_chr1-3_0100 | -
r584: ATP:1-phosphatidyl-1D-myo-inositol-4-phosphate 5-phosphotransferase | ATP_C10H16N5O13P3 + 1-Phosphatidyl-1D-myo-inositol 4-phosphate_C11H18O16P2R2 → ADP_C10H15N5O10P2 + 1-Phosphatidyl-D-myo-inositol 4,5-bisphosphate_C11H19O19P3R2 | cytosol | - | PAS_chr1-1_0457 | -
r715: Phosphatidyl-myo-inositol-4,5-bisphosphate 4-phosphohydrolase | H2O_H2O + 1-Phosphatidyl-D-myo-inositol 4,5-bisphosphate_C11H19O19P3R2 → Orthophosphate_H3PO4 + 1-Phosphatidyl-1D-myo-inositol 4-phosphate_C11H18O16P2R2 | cytosol | - | PAS_chr1-4_0617 | -
r716: phosphoinositide 5-phosphatase | H2O_H2O + 1-Phosphatidyl-1D-myo-inositol 4-phosphate_C11H18O16P2R2 → Orthophosphate_H3PO4 + 1-Phosphatidyl-D-myo-inositol_C11H17O13PR2 | cytosol | - | PAS_chr1-4_0617 | -
r971: 1-Phosphatidyl-D-myo-inositol inositolphosphohydrolase | H2O_H2O + 1-Phosphatidyl-D-myo-inositol_C11H17O13PR2 → 1,2-Diacyl-sn-glycerol_C5H6O5R2 + Inositol 1-phosphate_C6H13O9P | cytosol | - | PAS_chr4_0907 | -
r738: 1-Phosphatidyl-1D-myo-inositol-4,5-bisphosphate | H2O_H2O + 1-Phosphatidyl-D-myo-inositol 4,5-bisphosphate_C11H19O19P3R2 → 1,2-Diacyl-sn-glycerol_C5H6O5R2 + D-myo-Inositol 1,4,5-trisphosphate_C6H15O15P3 | cytosol | - | PAS_chr4_0700 | -
r561: ATP:1D-myo-inositol-1,4,5-trisphosphate 6-phosphotransferase | ATP_C10H16N5O13P3 + D-myo-Inositol 1,4,5-trisphosphate_C6H15O15P3 → ADP_C10H15N5O10P2 + 1D-myo-Inositol 1,4,5,6-tetrakisphosphate_C6H16O18P4 | cytosol | - | PAS_chr1-4_0293 | -
r717: 1D-myo-Inositol 1,4,5,6-tetrakisphosphate | H2O_H2O + 1D-myo-Inositol 1,4,5,6-tetrakisphosphate_C6H16O18P4 → Orthophosphate_H3PO4 + D-myo-Inositol 1,4,5-trisphosphate_C6H15O15P3 | cytosol | - | PAS_chr1-4_0617 | -
r718: D-myo-Inositol 1,4,5-trisphosphate | H2O_H2O + D-myo-Inositol 1,4,5-trisphosphate_C6H15O15P3 → Orthophosphate_H3PO4 + 1-Phosphatidyl-D-myo-inositol 4,5-bisphosphate_C11H19O19P3R2 | cytosol | - | PAS_chr1-4_0617 | - Closed in the default model.
r730: D-myo-Inositol-1,4,5-trisphosphate 5-phosphohydrolase | H2O_H2O + D-myo-Inositol 1,4,5-trisphosphate_C6H15O15P3 → Orthophosphate_H3PO4 + 1D-myo-Inositol 1,4-bisphosphate_C6H14O12P2 | cytosol | - | PAS_chr2-1_0178 or PAS_chr2-1_0178 or PAS_chr2-1_0424 or PAS_chr3_0281 | -